One subsystem of I46 (AGStecher/OMM12-Resource), a genome-scale metabolic model of [Clostridium] innocuum: 45 reactions and 7 genes.

- H2O + NADP + 2,5-Dioxopentanoate ⇌ 2 H+ + 2-Oxoglutarate + NADPH in the cytosol. 2,5-dioxopentanoate:NADP+ 5-oxidoreductase (EC 1.2.1.3, 1.1.1.70), encoded by QQR27115_1.
- NAD + Ethanol ⇌ H+ + NADH + Acetaldehyde in the cytosol. Ethanol:NAD+ oxidoreductase (EC 1.1.1.1), encoded by QQR24470_1.
- H2O + NAD + Acetaldehyde → 2 H+ + NADH + Acetate in the cytosol. Acetaldehyde:NAD+ oxidoreductase (EC 1.2.1.3, 1.1.1.70), encoded by QQR27115_1.
- ATP + CoA + Acetate → PPi + H+ + AMP + Acetyl-CoA in the cytosol. Acetate:CoA ligase (AMP-forming) (EC 6.2.1.1), no gene assigned.
- ATP + Acetate → PPi + Acetyl adenylate in the cytosol. ATP:acetate adenylyltransferase (EC 6.2.1.1), no gene assigned.
- CoA + Acetyl adenylate → H+ + AMP + Acetyl-CoA in the cytosol. acetyl adenylate:CoA acetyltransferase (EC 6.2.1.1), no gene assigned.
- H2O + NADP + Acetaldehyde → 2 H+ + NADPH + Acetate in the cytosol. aldehyde dehydrogenase, putative / antiquitin, putative (EC 1.2.1.3, 1.1.1.70), encoded by QQR27115_1.
- 2 H+ + NADH + beta-Alanine ⇌ H2O + NAD + 3-Aminopropanal in the cytosol. 3-aminopropanal:NAD+ oxidoreductase (EC 1.2.1.3, 1.1.1.70), encoded by QQR27115_1.
- NAD + Glycerol ⇌ H+ + NADH + D-Glyceraldehyde in the cytosol. Glycerol:NAD+ oxidoreductase (EC 1.1.1.1), encoded by QQR24470_1 or QQR25932_1 or QQR27501_1 or QQR27619_1 or QQR27739_1 or QQR27803_1.
- H2O + NAD + D-Glyceraldehyde → 2 H+ + NADH + Glycerate in the cytosol. D-Glyceraldehyde:NAD+ oxidoreductase (EC 1.2.1.3, 1.1.1.70), encoded by QQR27115_1.
- H2O + NADP + 4-Aminobutanal → 2 H+ + NADPH + GABA in the cytosol. 4-Aminobutyraldehyde:NAD+ oxidoreductase (EC 1.2.1.3, 1.1.1.70), encoded by QQR27115_1.
- NAD + Retinol ⇌ H+ + NADH + Retinal in the cytosol. Retinol:NAD+ oxidoreductase (EC 1.1.1.1), encoded by QQR24470_1.
- H+ + NADH + Propanal ⇌ NAD + Optal in the cytosol. Propane-1,3-diol:NAD+ 1-oxidoreductase (EC 1.1.1.1), encoded by QQR24470_1.
- H2O + NAD + 4-Aminobutanal → 2 H+ + NADH + GABA in the cytosol. 4-aminobutanal:NAD+ 1-oxidoreductase (EC 1.2.1.3, 1.1.1.70), encoded by QQR27115_1.
- NAD + 2-phenylethanol ⇌ H+ + NADH + alpha-Tolualdehyde in the cytosol. Phenylethylalcohol:NAD+ oxidoreductase (EC 1.1.1.1), encoded by QQR24470_1.
- H2O + NAD + Indoleacetaldehyde ⇌ 2 H+ + NADH + Indoleacetate in the cytosol. Indole-3-acetaldehyde:NAD+ oxidoreductase (EC 1.2.1.3, 1.1.1.70), encoded by QQR27115_1.
- H2O + NAD + 2-Propyn-1-al ⇌ 2 H+ + NADH + Propynoate in the cytosol. 2-Propyn-1-al:NAD+ oxidoreductase (EC 1.2.1.3, 1.1.1.70), encoded by QQR27115_1.
- 2 H2O + NAD + Glucurone → 3 H+ + NADH + D-Glucarate in the cytosol. D-Glucuronolactone:NAD+ oxidoreductase (EC 1.2.1.3, 1.1.1.70), encoded by QQR27115_1.
- H2O + NAD + 4-Trimethylammoniobutanal ⇌ 2 H+ + NADH + gamma-butyrobetaine in the cytosol. 4-Trimethylammoniobutanal:NAD+ 1-oxidoreductase (EC 1.2.1.3, 1.1.1.70), encoded by QQR27115_1.
- H2O + NAD + Protocatechuatealdehyde ⇌ 2 H+ + NADH + Homoprotocatechuate in the cytosol. 3,4-Dihydroxyphenylacetaldehyde:NAD+ oxidoreductase (EC 1.2.1.3, 1.1.1.70), encoded by QQR27115_1.
- H2O + NAD + 3-Oxo-2-methylpropanoate ⇌ 2 H+ + NADH + Methylmalonate in the cytosol. (S)-Methylmalonate semialdehyde:NAD+ oxidoreductase (EC 1.2.1.3, 1.1.1.70), encoded by QQR27115_1.
- H2O + NAD + Imidazole acetaldehyde ⇌ 2 H+ + NADH + 4-Imidazoleacetate in the cytosol. Imidazole acetaldehyde:NAD+ oxidoreductase (EC 1.2.1.3, 1.1.1.70), encoded by QQR27115_1.
- NAD + Tyrosol ⇌ H+ + NADH + 4-Hydroxyphenylacetaldehyde in the cytosol. 4-Hydroxyphenylethanol:NAD+ oxidoreductase (EC 1.1.1.1), encoded by QQR24470_1.
- NAD + 5beta-Cholestane-3alpha,7alpha,26-triol ⇌ H+ + NADH + 3alpha,7alpha-Dihydroxy-5beta-cholestan-26-al in the cytosol. rxn03282 (EC 1.1.1.1), encoded by QQR24470_1.
- H2O + NAD + 3alpha,7alpha-Dihydroxy-5beta-cholestan-26-al ⇌ 2 H+ + NADH + 3alpha,7alpha-Dihydroxy-5beta-cholestanate in the cytosol. 3alpha,7alpha-Dihydroxy-5beta-cholestan-26-al:NAD+ oxidoreductase (EC 1.2.1.3, 1.1.1.70), encoded by QQR27115_1.
- NAD + 3,4-Dihydroxyphenylethyleneglycol ⇌ H+ + NADH + 3,4-Dihydroxymandelaldehyde in the cytosol. 3,4-Dihydroxyphenylethyleneglycol:NAD+ oxidoreductase (EC 1.1.1.1), encoded by QQR24470_1.
- H2O + NAD + 3,4-Dihydroxymandelaldehyde ⇌ 2 H+ + NADH + Dihydroxymandelic acid in the cytosol. 3,4-Dihydroxymandelaldehyde:NAD+ oxidoreductase (EC 1.2.1.3, 1.1.1.70), encoded by QQR27115_1.
- H2O + NAD + 3-Methoxy-4-hydroxyphenylglycolaldehyde ⇌ 2 H+ + NADH + Vanillylmandelic acid in the cytosol. 3-Methoxy-4-hydroxyphenylglycolaldehyde:NAD+ oxidoreductase (EC 1.2.1.3, 1.1.1.70), encoded by QQR27115_1.
- H2O + NAD + 5-Hydroxyindoleacetaldehyde ⇌ 2 H+ + NADH + 5-Hydroxyindoleacetate in the cytosol. 5-Hydroxyindoleacetaldehyde:NAD+ oxidoreductase (EC 1.2.1.3, 1.1.1.70), encoded by QQR27115_1.
- H2O + NAD + N4-Acetylaminobutanal ⇌ 2 H+ + NADH + 4-Acetamidobutanoate in the cytosol. N4-Acetylaminobutanal:NAD+ oxidoreductase (EC 1.2.1.3, 1.1.1.70), encoded by QQR27115_1.
- H2O + NAD + 2-Chloroethanal ⇌ 2 H+ + NADH + Chloroacetic acid in the cytosol. Chloroacetaldehyde:NAD+ oxidoreductase (EC 1.2.1.3, 1.1.1.70), encoded by QQR27115_1.
- NAD + Isoamyl alcohol ⇌ H+ + NADH + 3-Methylbutanal in the cytosol. 3-Methylbutanol:NAD(P) oxidoreductase (EC 1.1.1.1), encoded by QQR24470_1.
- H2O + NAD + Perillaldehyde ⇌ 2 H+ + NADH + Perillic acid in the cytosol. Aldehyde:NAD+ oxidoreductase (EC 1.2.1.3, 1.1.1.70), encoded by QQR27115_1.
- NAD + 1-Naphthalenemethanol ⇌ H+ + NADH + 1-Naphthaldehyde in the cytosol. 1-hydroxymethylnaphthalene:NAD+ oxidoreductase (EC 1.1.1.1), encoded by QQR24470_1.
- NAD + (2-Naphthyl)methanol ⇌ H+ + NADH + 2-Naphthaldehyde in the cytosol. (2-naphthyl)methanol:NAD+ oxidoreductase (EC 1.1.1.1), encoded by QQR24470_1.
- H+ + NADH + Chloral hydrate → H2O + NAD + Trichloroethanol in the cytosol. Trichloroethanol:NAD+ oxidoreductase (EC 1.1.1.1), encoded by QQR24470_1.
- H2O + NAD + octanal ⇌ 2 H+ + NADH + octanoate in the cytosol. 1-octanal dehydrogenase (NAD+) (EC 1.2.1.3, 1.1.1.70), encoded by QQR27115_1.
- H2O + NAD + 1-Octanal ⇌ 2 H+ + NADH + octanoate in the cytosol. fatty aldehyde dehydrogenase (EC 1.2.1.3, 1.1.1.70), encoded by QQR27115_1.
- H+ + NADH + Aldophosphamide ⇌ NAD + Alcophosphamide in the cytosol. alcophosphamide:NAD+ oxidoreductase (EC 1.1.1.1), encoded by QQR24470_1.
- NAD + 2-Phenyl-1,3-propanediol monocarbamate ⇌ H+ + NADH + 3-Carbamoyl-2-phenylpropionaldehyde in the cytosol. 2-phenyl-1,3-propanediol monocarbamate:NAD+ oxidoreductase (EC 1.1.1.1), encoded by QQR24470_1.
- NAD + 4-Hydroxy-5-phenyltetrahydro-1,3-oxazin-2-one ⇌ H+ + NADH + 5-Phenyl-1,3-oxazinane-2,4-dione in the cytosol. 4-hydroxy-5-phenyltetrahydro-1,3-oxazin-2-one:NAD+ oxidoreductase (EC 1.1.1.1), encoded by QQR24470_1.
- NAD + trans-3-Chloro-2-propene-1-ol ⇌ H+ + NADH + 3-Chloroallyl aldehyde in the cytosol. trans-3-Chloro-2-propene-1-ol:NAD+ oxidoreductase (EC 1.1.1.1), encoded by QQR24470_1.
- NAD + cis-3-Chloro-2-propene-1-ol ⇌ H+ + NADH + cis-3-Chloroallyl aldehyde in the cytosol. cis-3-Chloro-2-propene-1-ol:NAD+ oxidoreductase (EC 1.1.1.1), encoded by QQR24470_1.
- H2O + NAD + 3-Butyn-1-al ⇌ 2 H+ + NADH + 3-Butynoate in the cytosol. 3-Butyn-1-al:NAD+ oxidoreductase (EC 1.2.1.3, 1.1.1.70), encoded by QQR27115_1.
- H2O + NAD + 2-Oxopropanal → 2 H+ + Pyruvate + NADH in the cytosol. ALDEHYDE DEHYDROGENASE (EC 1.2.1.3, 1.1.1.70), encoded by QQR27115_1.

Genes: QQR27115_1, QQR24470_1, QQR25932_1, QQR27501_1, QQR27619_1, QQR27739_1, QQR27803_1

Subsystem: ethanol degradation II